One subsystem of Shewanella_baltica_S32_bc27_testmultiplegenomes (TheMEMOLab/SalmonMicrobialGenomeAtlas_SMGA), a genome-scale metabolic model of Shewanella baltica: 24 reactions and 28 genes.

reaction | equation | compartment | EC | gene rule | PMID
Methyltransferase | 5 Methyltetrahydropteroyltri L glutamate + S-Adenosyl-L-homocysteine + H+ ⇌ S-Adenosyl-L-methionine + Tetrahydropteroyltri L glutamate | cytosol | - | Shewanella_baltica_S32_bc27__testmultiplegenomes.RAST.CDS.3326 or Shewanella_baltica_S32_bc27__testmultiplegenomes.RAST.CDS.729 | -
S-adenosylhomocysteine nucleosidase reversible | S-Adenosyl-L-homocysteine + H2O ⇌ Adenine + S-Ribosyl-L-homocysteine | cytosol | 3.2.2.9 | Shewanella_baltica_S32_bc27__testmultiplegenomes.RAST.CDS.1216 | -
S-ribosylhomocysteine cleavage enzyme | S-Ribosyl-L-homocysteine → 4,5-dihydroxy-2,3-pentanedione + L-homocysteine | cytosol | 4.4.1.21 | Shewanella_baltica_S32_bc27__testmultiplegenomes.RAST.CDS.3541 | -
O-Acetyl-L-homoserine acetate-lyase | O-Acetyl-L-homoserine + Reduced thioredoxin + thiosulfate(2-) ⇌ Acetate + H+ + L-homocysteine + Sulfite + Oxidized thioredoxin | cytosol | - | Shewanella_baltica_S32_bc27__testmultiplegenomes.RAST.CDS.3548 | -
cysteine synthase (Thiosulfate) | O-Acetyl-L-serine + Reduced thioredoxin + thiosulfate(2-) ⇌ Acetate + L-cysteine + H+ + Sulfite + Oxidized thioredoxin | cytosol | - | Shewanella_baltica_S32_bc27__testmultiplegenomes.RAST.CDS.2785 | -
Cysteine Transaminase | 2-Oxoglutarate + L-cysteine ⇌ L-glutamate + 3-mercaptopyruvate | cytosol | 2.6.1.1, 2.6.1.3 | Shewanella_baltica_S32_bc27__testmultiplegenomes.RAST.CDS.983 or Shewanella_baltica_S32_bc27__testmultiplegenomes.RAST.CDS.2475 or Shewanella_baltica_S32_bc27__testmultiplegenomes.RAST.CDS.2376 or Shewanella_baltica_S32_bc27__testmultiplegenomes.RAST.CDS.2139 | -
O-Acetyl-L-homoserine succinate-lyase (adding cysteine) | O-Acetyl-L-homoserine + L-cysteine → Acetate + L-cystathionine + H+ | cytosol | 2.5.1.48 | Shewanella_baltica_S32_bc27__testmultiplegenomes.RAST.CDS.3876 | -
cystathionine b-lyase | L-cystathionine + H2O → L-homocysteine + Ammonium + Pyruvate | cytosol | 4.4.1.8 | Shewanella_baltica_S32_bc27__testmultiplegenomes.RAST.CDS.1869 | -
5-MethyltetrahydrofolateL-homocysteine S-methyltransferase | 5-Methyltetrahydrofolate + L-homocysteine ⇌ H+ + L-methionine + 5,6,7,8-Tetrahydrofolate | cytosol | - | Shewanella_baltica_S32_bc27__testmultiplegenomes.RAST.CDS.967 | -
Methionine Adenosyltransferase | ATP + H2O + L-methionine → S-Adenosyl-L-methionine + phosphate + Diphosphate | cytosol | 2.5.1.6 | Shewanella_baltica_S32_bc27__testmultiplegenomes.RAST.CDS.3645 | -
methionine g lyase | H2O + L-methionine → 2-Oxobutanoate + Methanethiol + Ammonium | cytosol | 4.4.1.11 | Shewanella_baltica_S32_bc27__testmultiplegenomes.RAST.CDS.1647 or Shewanella_baltica_S32_bc27__testmultiplegenomes.RAST.CDS.330 | -
L-methionine-S-oxide reductase, reversible | L-Methionine Sulfoxide + Reduced thioredoxin ⇌ H2O + L-methionine + Oxidized thioredoxin | cytosol | - | (Shewanella_baltica_S32_bc27__testmultiplegenomes.RAST.CDS.1890 or Shewanella_baltica_S32_bc27__testmultiplegenomes.RAST.CDS.2128) or Shewanella_baltica_S32_bc27__testmultiplegenomes.RAST.CDS.2547 | -
5 methyltetrahydropteroyltriglutamate homocysteine S methyltransferase | 5 Methyltetrahydropteroyltri L glutamate + L-homocysteine → L-methionine + Tetrahydropteroyltri L glutamate | cytosol | - | Shewanella_baltica_S32_bc27__testmultiplegenomes.RAST.CDS.3326 or Shewanella_baltica_S32_bc27__testmultiplegenomes.RAST.CDS.729 | -
O-succinylhomoserine lyase reversible | L-cysteine + O-Succinyl-L-homoserine ⇌ L-cystathionine + H+ + Succinate | cytosol | - | Shewanella_baltica_S32_bc27__testmultiplegenomes.RAST.CDS.3876 | -
O-acetylhomoserine (thiol)-lyase | O-Acetyl-L-homoserine + Hydrogen sulfide → Acetate + H+ + L-homocysteine | cytosol | 2.5.1.49 | Shewanella_baltica_S32_bc27__testmultiplegenomes.RAST.CDS.3548 | -
homoserine O-succinyltransferase | L-homoserine + Succinyl-CoA → CoA + O-Succinyl-L-homoserine | cytosol | 2.3.1.46 | Shewanella_baltica_S32_bc27__testmultiplegenomes.RAST.CDS.1516 | -
O-succinylhomoserine lyase (H2S), irreversible | Hydrogen sulfide + O-Succinyl-L-homoserine → H+ + L-homocysteine + Succinate | cytosol | 2.5.1.-, 2.5.1.48 | Shewanella_baltica_S32_bc27__testmultiplegenomes.RAST.CDS.3876 or Shewanella_baltica_S32_bc27__testmultiplegenomes.RAST.CDS.3548 | -
O-succinylhomoserine lyase (elimination) | H2O + O-Succinyl-L-homoserine → 2-Oxobutanoate + H+ + Ammonium + Succinate | cytosol | - | Shewanella_baltica_S32_bc27__testmultiplegenomes.RAST.CDS.3876 | -
L-methionine-R-sulfoxide reductase | L-methionine-R-sulfoxide + Reduced thioredoxin → H2O + L-methionine + Oxidized thioredoxin | cytosol | 1.8.4.14 | Shewanella_baltica_S32_bc27__testmultiplegenomes.RAST.CDS.2547 | -
phosphoadenylyl-sulfate reductase (glutaredoxin) | glutaredoxin (reduced) + Phosphoadenosine phosphosulfate → glutaredoxin (oxidized) + 2 H+ + adenosine 3,5-bismonophosphate(4-) + Sulfite | cytosol | 1.8.4.8 | Shewanella_baltica_S32_bc27__testmultiplegenomes.RAST.CDS.1776 | -
RE3009C | Phosphoadenosine phosphosulfate + Reduced thioredoxin → 2 H+ + adenosine 3,5-bismonophosphate(4-) + Sulfite + Oxidized thioredoxin | cytosol | - | Shewanella_baltica_S32_bc27__testmultiplegenomes.RAST.CDS.910 or (Shewanella_baltica_S32_bc27__testmultiplegenomes.RAST.CDS.250 or Shewanella_baltica_S32_bc27__testmultiplegenomes.RAST.CDS.4044) | -
Serine acetyltransferase (EC 2.3.1.30) | Acetyl-CoA + L-serine → O-Acetyl-L-serine + CoA | cytosol | - | Shewanella_baltica_S32_bc27__testmultiplegenomes.RAST.CDS.2492 | -
cysteine synthase | O-Acetyl-L-serine + Hydrogen sulfide → Acetate + L-cysteine + H+ | cytosol | 2.5.1.47, 2.5.1.65 | Shewanella_baltica_S32_bc27__testmultiplegenomes.RAST.CDS.1064 or Shewanella_baltica_S32_bc27__testmultiplegenomes.RAST.CDS.2785 | -
L-Serine Ammonia-Lyase Ec:4.3.1.17 | L-serine → Ammonium + Pyruvate | cytosol | - | (Shewanella_baltica_S32_bc27__testmultiplegenomes.RAST.CDS.2511 and Shewanella_baltica_S32_bc27__testmultiplegenomes.RAST.CDS.2511) or Shewanella_baltica_S32_bc27__testmultiplegenomes.RAST.CDS.4106 | -

Genes: Shewanella_baltica_S32_bc27__testmultiplegenomes.RAST.CDS.3326, Shewanella_baltica_S32_bc27__testmultiplegenomes.RAST.CDS.729, Shewanella_baltica_S32_bc27__testmultiplegenomes.RAST.CDS.1216, Shewanella_baltica_S32_bc27__testmultiplegenomes.RAST.CDS.3548, Shewanella_baltica_S32_bc27__testmultiplegenomes.RAST.CDS.1064, Shewanella_baltica_S32_bc27__testmultiplegenomes.RAST.CDS.2785, Shewanella_baltica_S32_bc27__testmultiplegenomes.RAST.CDS.983, Shewanella_baltica_S32_bc27__testmultiplegenomes.RAST.CDS.2475, Shewanella_baltica_S32_bc27__testmultiplegenomes.RAST.CDS.2376, Shewanella_baltica_S32_bc27__testmultiplegenomes.RAST.CDS.2139, Shewanella_baltica_S32_bc27__testmultiplegenomes.RAST.CDS.1869, Shewanella_baltica_S32_bc27__testmultiplegenomes.RAST.CDS.1516, Shewanella_baltica_S32_bc27__testmultiplegenomes.RAST.CDS.3645, Shewanella_baltica_S32_bc27__testmultiplegenomes.RAST.CDS.3876, Shewanella_baltica_S32_bc27__testmultiplegenomes.RAST.CDS.1647, Shewanella_baltica_S32_bc27__testmultiplegenomes.RAST.CDS.330, Shewanella_baltica_S32_bc27__testmultiplegenomes.RAST.CDS.1890, Shewanella_baltica_S32_bc27__testmultiplegenomes.RAST.CDS.2128, Shewanella_baltica_S32_bc27__testmultiplegenomes.RAST.CDS.2547, Shewanella_baltica_S32_bc27__testmultiplegenomes.RAST.CDS.967, Shewanella_baltica_S32_bc27__testmultiplegenomes.RAST.CDS.1776, Shewanella_baltica_S32_bc27__testmultiplegenomes.RAST.CDS.910, Shewanella_baltica_S32_bc27__testmultiplegenomes.RAST.CDS.250, Shewanella_baltica_S32_bc27__testmultiplegenomes.RAST.CDS.4044, Shewanella_baltica_S32_bc27__testmultiplegenomes.RAST.CDS.3541, Shewanella_baltica_S32_bc27__testmultiplegenomes.RAST.CDS.2492, Shewanella_baltica_S32_bc27__testmultiplegenomes.RAST.CDS.2511, Shewanella_baltica_S32_bc27__testmultiplegenomes.RAST.CDS.4106

Subsystem: Methionine and cysteine metabolism